A KEGG organism pathway
Organism: Ruegeria sp. TM1040 (Prokaryotes > Bacteria > Alphaproteobacteria > Ruegeria)
Genes are placed on KEGG's reference pathway by orthology. The organism may not use every step.

Reaction sequence 1:
Step 1: L-Serine => O-Acetyl-L-serine. L-Serine + Acetyl-CoA <=> O-Acetyl-L-serine + CoA (R00586, EC 2.3.1.30). Catalysed by serine O-acetyltransferase: TM1040_0510, TM1040_1075.
Step 2: O-Acetyl-L-serine + Hydrogen sulfide => L-Cysteine. O-Acetyl-L-serine + Hydrogen sulfide <=> L-Cysteine + Acetate (R00897, EC 2.5.1.47). Catalysed by cysteine synthase: cysK (TM1040_1439).

Reaction sequence 2 (genes listed for only part of it):
Step 1: S,S-Dimethyl-beta-propiothetin => 3-(Methylthio)propanoate. S,S-Dimethyl-beta-propiothetin + Tetrahydrofolate <=> 3-(Methylthio)propanoate + 5-Methyltetrahydrofolate (R10333, EC 2.1.1.269). Catalysed by dimethylsulfoniopropionate demethylase: TM1040_1444.
Step 2: 3-(Methylthio)propanoate => 3-(Methylthio)propanoyl-CoA. ATP + 3-(Methylthio)propanoate + CoA <=> AMP + Diphosphate + 3-(Methylthio)propanoyl-CoA (R10820, EC 6.2.1.44). Catalysed by 3-(methylthio)propionyl---CoA ligase: TM1040_1170, TM1040_1565.
Step 3: 3-(Methylthio)propanoyl-CoA => 3-(Methylthio)acryloyl-CoA. 3-(Methylthio)propanoyl-CoA + Acceptor <=> 3-(Methylthio)acryloyl-CoA + Reduced acceptor (R11130, EC 1.3.99.41). Catalysed by 3-(methylsulfanyl)propanoyl-CoA dehydrogenase: TM1040_1557, TM1040_3059.
Step 4: 3-(Methylthio)acryloyl-CoA => Methanethiol + Acetaldehyde. Reaction R10936. No gene is listed for this step.

Further reactions:
  Sulfate <=> Adenylyl sulfate. ATP + Sulfate <=> Diphosphate + Adenylyl sulfate (R00529, EC 2.7.7.4). Catalysed by sulfate adenylyltransferase: TM1040_0612.
  3'-Phosphoadenylyl sulfate => Sulfite. Thioredoxin + 3'-Phosphoadenylyl sulfate <=> Thioredoxin disulfide + Sulfite + Adenosine 3',5'-bisphosphate (R02021, EC 1.8.4.8). Catalysed by phosphoadenosine phosphosulfate reductase: cysH (TM1040_1759).
  Sulfite <=> Hydrogen sulfide. Hydrogen sulfide + 3 NADP+ + 3 H2O <=> Sulfite + 3 NADPH + 3 H+ (R00858, EC 1.8.1.2). Catalysed by sulfite reductase (NADPH) hemoprotein beta-component: TM1040_1758.
  S,S-Dimethyl-beta-propiothetin <=> Dimethyl sulfide + Acrylic acid (R02574, EC 4.4.1.3). Catalysed by dimethylpropiothetin dethiomethylase: TM1040_1016.
  3'-Phosphoadenylyl sulfate => Adenylyl sulfate. 3'-Phosphoadenylyl sulfate + H2O <=> Adenylyl sulfate + Orthophosphate (R00508, EC 3.1.3.7). Catalysed by 3'(2'), 5'-bisphosphate nucleotidase: TM1040_0013.
  O-Succinyl-L-homoserine + Hydrogen sulfide => Succinate + L-Homocysteine. O-Succinyl-L-homoserine + Hydrogen sulfide <=> L-Homocysteine + Succinate (R01288, EC 2.5.1.-). Catalysed by O-succinylhomoserine sulfhydrylase: TM1040_1938.
  Thiosulfate => Sulfite. Thiosulfate + Cyanide ion <=> Sulfite + Thiocyanate (R01931, EC 2.8.1.1). Catalysed by thiosulfate/3-mercaptopyruvate sulfurtransferase: TM1040_2634.
  L-Homoserine => O-Succinyl-L-homoserine. Succinyl-CoA + L-Homoserine <=> CoA + O-Succinyl-L-homoserine (R01777, EC 2.3.1.46). Catalysed by homoserine O-succinyltransferase/O-acetyltransferase: TM1040_1379.

Other genes on the map:
  TM1040_3333: Thiosulphate-binding protein [K02048]
  TM1040_3332: Sulfate ABC transporter permease protein CysT [K02046]
  TM1040_3331: Sulfate ABC transporter permease protein CysW [K02047]
  TM1040_3330: ABC transporter-related protein [K02045; EC 7.3.2.3]

The pathway described above: Sulfur metabolism - Ruegeria sp. TM1040
KEGG pathway sit00920
Class: Metabolism > Energy metabolism

Sulfur is an essential element for life and the metabolism of organic sulfur compounds plays an important role in the global sulfur cycle. Sulfur occurs in various oxidation states ranging from +6 in sulfate to -2 in sulfide (H2S). Sulfate reduction can occur in both an energy consuming assimilatory pathway and an energy producing dissimilatory pathway. The assimilatory pathway, which is found in a wide range of organisms, produces reduced sulfur compounds for the biosynthesis of S-containing amino acids and does not lead to direct excretion of sulfide. In the dissimilatory pathway, which is restricted to obligatory anaerobic bacterial and archaeal lineages, sulfate (or sulfur) is the terminal electron acceptor of the respiratory chain producing large quantities of inorganic sulfide. Both pathways start from the activation of sulfate by reaction with ATP to form adenylyl sulfate (APS). In the assimilatory pathway APS is converted to 3'-phosphoadenylyl sulfate (PAPS) and then reduced to sulfite, and sulfite is further reduced to sulfide by the assimilatory sulfite reductase. In the dissimilatory pathway APS is directly reduced to sulfite, and sulfite is further reduced to sulfide by the dissimilatory sulfite reductase. The capacity for oxidation of sulfur is quite widespread among bacteria and archaea, comprising phototrophs and chemolithoautotrophs. The SOX (sulfur-oxidation) system is a well-known sulfur oxidation pathway and is found in both photosynthetic and non-photosynthetic sulfur-oxidizing bacteria. Green sulfur bacteria and purple sulfur bacteria carry out anoxygenic photosynthesis with reduced sulfur compounds such as sulfide and elemental sulfur, as well as thiosulfate (in some species with the SOX system), as the electron donor for photoautotrophic growth. In some chemolithoautotrophic sulfur oxidizers (such as Thiobacillus denitrificans), it has been suggested that dissimilatory sulfur reduction enzymes operate in the reverse direction, forming a sulfur oxidation pathway from sulfite to APS and then to sulfate.

Modules complete in this genome:
  Cysteine biosynthesis, serine => cysteine (M00021)
